One subsystem of CG (cumbof/muODE), a genome-scale metabolic model of an organism or community that the file does not name: 88 reactions and 6 genes.

1. Dodecanoyl-[acyl-carrier protein]:malonyl-CoA C-acyltransferase(decarboxylating, oxoacyl- and enoyl-reducing), EC 1.3.1.9
   H+ + NADH + (2E)-Dodecenoyl-[acp] => NAD + Dodecanoyl-ACP  (cytosol)
   Genes: CP102272_1_292 or CP102272_1_3708 or CP102272_1_5391

2. dodecanoyl-[acyl-carrier-protein]:malonyl-[acyl-carrier-protein] C-acyltransferase (decarboxylating), EC 2.3.1.179, 2.3.1.41
   H+ + Dodecanoyl-ACP + Malonyl-acyl-carrierprotein- => CO2 + 3-oxotetradecanoyl-acp + ACP  (cytosol)
   Genes: CP102272_1_292 or CP102272_1_3708 or CP102272_1_5388 or CP102272_1_5389 or CP102272_1_5393

3. (3R)-3-Hydroxytetradecanoyl-[acyl-carrier-protein]:NADP+ oxidoreductase, EC 1.1.1.100
   NADP + HMA <=> H+ + NADPH + 3-oxotetradecanoyl-acp  (cytosol)
   Genes: CP102272_1_292 or CP102272_1_3708 or CP102272_1_5389

4. (3R)-3-Hydroxybutanoyl-[acyl-carrier-protein] hydro-lyase, EC 4.2.1.59
   (R)-3-Hydroxybutanoyl-[acyl-carrier protein] => H2O + But-2-enoyl-[acyl-carrier protein]  (cytosol)

5. Butyryl-[acyl-carrier protein]:malonyl-CoA C-acyltransferase(decarboxylating, oxoacyl- and enoyl-reducing), EC 1.3.1.9
   H+ + NADH + But-2-enoyl-[acyl-carrier protein] => NAD + Butyryl-ACP  (cytosol)
   Genes: CP102272_1_292 or CP102272_1_3708 or CP102272_1_5391

6. butyryl-[acyl-carrier protein]:malonyl-[acyl-carrier-protein] C-acyltransferase (decarboxylating), EC 2.3.1.179, 2.3.1.41
   H+ + Butyryl-ACP + Malonyl-acyl-carrierprotein- => CO2 + 3-Oxohexanoyl-[acp] + ACP  (cytosol)
   Genes: CP102272_1_292 or CP102272_1_3708 or CP102272_1_5388 or CP102272_1_5389 or CP102272_1_5393

7. (3R)-3-Hydroxyhexanoyl-[acyl-carrier-protein]:NADP+ oxidoreductase, EC 1.1.1.100
   NADP + D-3-Hydroxyhexanoyl-[acp] <=> H+ + NADPH + 3-Oxohexanoyl-[acp]  (cytosol)
   Genes: CP102272_1_292 or CP102272_1_3708 or CP102272_1_5389

8. Butyryl-[acyl-carrier protein]:malonyl-CoA C-acyltransferase(decarboxylating, oxoacyl- and enoyl-reducing and thioester-hydrolysing), EC 1.3.1.10, 1.3.1.104, 1.3.1.39
   H+ + NADPH + But-2-enoyl-[acyl-carrier protein] => NADP + Butyryl-ACP  (cytosol)
   Genes: CP102272_1_5391

9. 3-hydroxyacyl-[acyl-carrier-protein] dehydratase (n-C4:0), EC 4.2.1.59
   (R)-3-Hydroxyacyl-[acyl-carrier protein] <=> H2O + But-2-enoyl-[acyl-carrier protein]  (cytosol)

10. (3R)-3-Hydroxybutanoyl-[acyl-carrier-protein] hydro-lyase, EC 2.3.1.85, 2.3.1.86
   D-3-Hydroxyhexanoyl-[acp] <=> H2O + (2E)-Hexenoyl-[acp]  (cytosol)
   Genes: CP102272_1_292 or CP102272_1_3708 or CP102272_1_5389

11. Hexanoyl-[acyl-carrier protein]:malonyl-CoA C-acyltransferase(decarboxylating, oxoacyl- and enoyl-reducing), EC 1.3.1.9
   H+ + NADH + (2E)-Hexenoyl-[acp] => NAD + Hexanoyl-ACP  (cytosol)
   Genes: CP102272_1_292 or CP102272_1_3708 or CP102272_1_5391

12. hexanoyl-[acyl-carrier protein]:malonyl-[acyl-carrier-protein] C-acyltransferase (decarboxylating), EC 2.3.1.179, 2.3.1.41
   H+ + Hexanoyl-ACP + Malonyl-acyl-carrierprotein- => CO2 + 3-oxooctanoyl-acp + ACP  (cytosol)
   Genes: CP102272_1_292 or CP102272_1_3708 or CP102272_1_5388 or CP102272_1_5389 or CP102272_1_5393

13. (3R)-3-Hydroxyoctanoyl-[acyl-carrier-protein]:NADP+ oxidoreductase, EC 1.1.1.100
   NADP + (R)-3-Hydroxyoctanoyl-[acyl-carrier protein] <=> H+ + NADPH + 3-oxooctanoyl-acp  (cytosol)
   Genes: CP102272_1_292 or CP102272_1_3708 or CP102272_1_5389

14. Hexanoyl-[acyl-carrier protein]:oxoacyl- and enoyl-reducing and thioester-hydrolysing), EC 2.3.1.85, 2.3.1.86
   H+ + NADPH + (2E)-Hexenoyl-[acp] => NADP + Hexanoyl-ACP  (cytosol)
   Genes: CP102272_1_292 or CP102272_1_3708 or CP102272_1_5391

15. (3R)-3-Hydroxypalmitoyl-[acyl-carrier-protein] hydro-lyase, EC 2.3.1.85, 2.3.1.86
   R-3-hydroxypalmitoyl-acyl-carrierprotein- <=> H2O + (2E)-Hexadecenoyl-[acp]  (cytosol)
   Genes: CP102272_1_292 or CP102272_1_3708 or CP102272_1_5389

16. Hexadecanoyl-[acyl-carrier protein]:malonyl-CoA C-acyltransferase(decarboxylating, oxoacyl- and enoyl-reducing), EC 1.3.1.9
   H+ + NADH + (2E)-Hexadecenoyl-[acp] => NAD + hexadecanoyl-acp  (cytosol)
   Genes: CP102272_1_292 or CP102272_1_3708 or CP102272_1_5391

17. Hexadecanoyl-[acyl-carrier protein:malonyl-CoA C-acyltransferase(decarboxylating, oxoacyl- and enoyl-reducing and thioester-hydrolysing), EC 2.3.1.85, 2.3.1.86
   H+ + NADPH + (2E)-Hexadecenoyl-[acp] => NADP + hexadecanoyl-acp  (cytosol)
   Genes: CP102272_1_292 or CP102272_1_3708 or CP102272_1_5391

18. trans hexadecenoyl-[acp] reductase, EC 1.3.1.9
   H+ + NADH + (2E)-Hexadecenoyl-[acp] => NAD + Palmitoyl-ACP  (cytosol)
   Genes: CP102272_1_5391

19. 3-oxoacyl-[acyl-carrier-protein] synthase (n-C18:0), EC 2.3.1.179, 2.3.1.41
   H+ + Malonyl-acyl-carrierprotein- + Palmitoyl-ACP => CO2 + ACP + 3-Oxooctadecanoyl-[acyl-carrier protein]  (cytosol)
   Genes: CP102272_1_5388

20. 3-oxoacyl-[acyl-carrier-protein] reductase (n-C18:0), EC 1.1.1.100
   H+ + NADPH + 3-Oxooctadecanoyl-[acyl-carrier protein] <=> NADP + R-3-Hydroxyoctadecanoyl-acyl-carrierprotein-  (cytosol)
   Genes: CP102272_1_5389

21. 3-hydroxyacyl-[acyl-carrier-protein] dehydratase (n-C18:0), EC 4.2.1.59
   R-3-Hydroxyoctadecanoyl-acyl-carrierprotein- => H2O + trans-octadec-2-enoyl-[acyl-carrier protein]  (cytosol)

22. trans hexadecenoyl-[acp] reductase (NADPH, B-specific), EC 1.3.1.10, 1.3.1.104, 1.3.1.39
   H+ + NADPH + (2E)-Hexadecenoyl-[acp] <=> NADP + Palmitoyl-ACP  (cytosol)
   Genes: CP102272_1_5391

23. (3R)-3-Hydroxybutanoyl-[acyl-carrier-protein] hydro-lyase, EC 2.3.1.85, 2.3.1.86
   (R)-3-Hydroxyoctanoyl-[acyl-carrier protein] => H2O + (2E)-Octenoyl-[acp]  (cytosol)
   Genes: CP102272_1_292 or CP102272_1_3708 or CP102272_1_5389

24. Octanoyl-[acyl-carrier protein]:malonyl-CoA C-acyltransferase(decarboxylating, oxoacyl- and enoyl-reducing), EC 1.3.1.9
   H+ + NADH + (2E)-Octenoyl-[acp] => NAD + Octanoyl-ACP  (cytosol)
   Genes: CP102272_1_292 or CP102272_1_3708 or CP102272_1_5391

25. Octanoyl-[acyl-carrier protein]:malonyl-[acyl-carrier-protein] C-acyltransferase (decarboxylating), EC 2.3.1.179, 2.3.1.41
   H+ + Octanoyl-ACP + Malonyl-acyl-carrierprotein- => CO2 + 3-oxodecanoyl-acp + ACP  (cytosol)
   Genes: CP102272_1_292 or CP102272_1_3708 or CP102272_1_5388 or CP102272_1_5389 or CP102272_1_5393

26. (3R)-3-Hydroxydecanoyl-[acyl-carrier-protein]:NADP+ oxidoreductase, EC 1.1.1.100
   H+ + NADPH + 3-oxodecanoyl-acp => NADP + (R)-3-Hydroxydecanoyl-[acyl-carrier protein]  (cytosol)
   Genes: CP102272_1_292 or CP102272_1_3708 or CP102272_1_5389

27. (3R)-3-Hydroxybutanoyl-[acyl-carrier-protein] hydro-lyase, EC 2.3.1.85, 2.3.1.86
   (R)-3-Hydroxydecanoyl-[acyl-carrier protein] <=> H2O + (2E)-Decenoyl-[acp]  (cytosol)
   Genes: CP102272_1_292 or CP102272_1_3708 or CP102272_1_5389

28. Decanoyl-[acyl-carrier protein]:malonyl-CoA C-acyltransferase(decarboxylating, oxoacyl- and enoyl-reducing), EC 1.3.1.9
   H+ + NADH + (2E)-Decenoyl-[acp] => NAD + Decanoyl-ACP  (cytosol)
   Genes: CP102272_1_292 or CP102272_1_3708 or CP102272_1_5391

29. Decanoyl-[acyl-carrier protein]:malonyl-[acyl-carrier-protein] C-acyltransferase (decarboxylating), EC 2.3.1.179, 2.3.1.41
   H+ + Decanoyl-ACP + Malonyl-acyl-carrierprotein- => CO2 + 3-oxododecanoyl-acp + ACP  (cytosol)
   Genes: CP102272_1_292 or CP102272_1_3708 or CP102272_1_5388 or CP102272_1_5389 or CP102272_1_5393

30. (3R)-3-Hydroxydodecanoyl-[acyl-carrier-protein]:NADP+ oxidoreductase, EC 1.1.1.100
   NADP + D-3-Hydroxydodecanoyl-[acp] <=> H+ + NADPH + 3-oxododecanoyl-acp  (cytosol)
   Genes: CP102272_1_292 or CP102272_1_3708 or CP102272_1_5389

31. Decanoyl-[acyl-carrier protein]:malonyl-CoA C-acyltransferase(decarboxylating, oxoacyl- and enoyl-reducing and thioester-hydrolysing), EC 2.3.1.85, 2.3.1.86
   H+ + NADPH + (2E)-Decenoyl-[acp] => NADP + Decanoyl-ACP  (cytosol)
   Genes: CP102272_1_292 or CP102272_1_3708 or CP102272_1_5391

32. Octanoyl-[acyl-carrier protein]:malonyl-CoA C-acyltransferase(decarboxylating, oxoacyl- and enoyl-reducing and thioester-hydrolysing), EC 2.3.1.85, 2.3.1.86
   H+ + NADPH + (2E)-Octenoyl-[acp] => NADP + Octanoyl-ACP  (cytosol)
   Genes: CP102272_1_292 or CP102272_1_3708 or CP102272_1_5391

33. (3R)-3-Hydroxypalmitoyl-[acyl-carrier-protein] hydro-lyase, EC 2.3.1.85, 2.3.1.86
   HMA <=> H2O + (2E)-Tetradecenoyl-[acp]  (cytosol)
   Genes: CP102272_1_292 or CP102272_1_3708 or CP102272_1_5389

34. Tetradecanoyl-[acyl-carrier protein]:malonyl-CoA C-acyltransferase(decarboxylating, oxoacyl- and enoyl-reducing), EC 1.3.1.9
   H+ + NADH + (2E)-Tetradecenoyl-[acp] => NAD + Myristoyl-ACP  (cytosol)
   Genes: CP102272_1_292 or CP102272_1_3708 or CP102272_1_5391

35. Tetradecanoyl-[acyl-carrier protein]:malonyl-[acyl-carrier-protein] C-acyltransferase (decarboxylating), EC 2.3.1.179, 2.3.1.41
   H+ + Myristoyl-ACP + Malonyl-acyl-carrierprotein- => CO2 + 3-oxohexadecanoyl-acp + ACP  (cytosol)
   Genes: CP102272_1_292 or CP102272_1_3708 or CP102272_1_5388 or CP102272_1_5389 or CP102272_1_5393

36. (3R)-3-Hydroxypalmitoyl-[acyl-carrier-protein]:NADP+ oxidoreductase, EC 1.1.1.100
   NADP + R-3-hydroxypalmitoyl-acyl-carrierprotein- <=> H+ + NADPH + 3-oxohexadecanoyl-acp  (cytosol)
   Genes: CP102272_1_292 or CP102272_1_3708 or CP102272_1_5389

37. Tetradecanoyl-[acyl-carrier protein]:malonyl-CoA C-acyltransferase(decarboxylating, oxoacyl- and enoyl-reducing and thioester-hydrolysing), EC 2.3.1.85, 2.3.1.86
   H+ + NADPH + (2E)-Tetradecenoyl-[acp] => NADP + Myristoyl-ACP  (cytosol)
   Genes: CP102272_1_292 or CP102272_1_3708 or CP102272_1_5391

38. (3R)-3-Hydroxybutanoyl-[acyl-carrier protein]:NADP+ oxidoreductase, EC 1.1.1.100
   NADP + (R)-3-Hydroxybutanoyl-[acyl-carrier protein] <=> H+ + NADPH + Acetoacetyl-ACP  (cytosol)
   Genes: CP102272_1_292 or CP102272_1_3708 or CP102272_1_5389

39. Acyl-[acyl-carrier-protein]:malonyl-[acyl-carrier-protein] C-acyltransferase (decarboxylating), EC 2.3.1.179, 2.3.1.41
   H+ + Malonyl-acyl-carrierprotein- + Acetyl-ACP => CO2 + Acetoacetyl-ACP + ACP  (cytosol)
   Genes: CP102272_1_292 or CP102272_1_3708 or CP102272_1_5388 or CP102272_1_5389 or CP102272_1_5393

40. Dodecanoyl-[acyl-carrier protein]: malonyl-CoA C-acyltransferase(decarboxylating, oxoacyl- and enoyl-reducing and thioester-hydrolysing), EC 2.3.1.85, 2.3.1.86
   H+ + NADPH + (2E)-Dodecenoyl-[acp] => NADP + Dodecanoyl-ACP  (cytosol)
   Genes: CP102272_1_292 or CP102272_1_3708 or CP102272_1_5391

41. 4-methyl-3-oxo-hexanoyl-ACP:NADP+ oxidoreductase, EC 1.1.1.100
   H+ + NADPH + 4-methyl-3-oxo-hexanoyl-ACP <=> NADP + 4-methyl-3-hydroxy-hexanoyl-ACP  (cytosol)
   Genes: CP102272_1_5389

42. 6-methyl-3-oxo-octanoyl-ACP:NADP+ oxidoreductase, EC 1.1.1.100
   H+ + NADPH + 6-methyl-3-oxo-octanoyl-ACP <=> NADP + 6-methyl-3-hydroxy-octanoyl-ACP  (cytosol)
   Genes: CP102272_1_5389

43. 8-methyl-3-oxo-decanoyl-ACP:NADP+ oxidoreductase, EC 1.1.1.100
   H+ + NADPH + 8-methyl-3-oxo-decanoyl-ACP <=> NADP + 8-methyl-3-hydroxy-decanoyl-ACP  (cytosol)
   Genes: CP102272_1_5389

44. 10-methyl-3-oxo-dodecanoyl-ACP:NADP+ oxidoreductase, EC 1.1.1.100
   H+ + NADPH + 10-methyl-3-oxo-dodecanoyl-ACP <=> NADP + 10-methyl-3-hydroxy-dodecanoyl-ACP  (cytosol)
   Genes: CP102272_1_5389

45. 12-methyl-3-oxo-tetra-decanoyl-ACP:NADP+ oxidoreductase, EC 1.1.1.100
   H+ + NADPH + 12-methyl-3-oxo-tetra-decanoyl-ACP <=> NADP + 12-methyl-3-hydroxy-tetra-decanoyl-ACP  (cytosol)
   Genes: CP102272_1_5389

46. 14-methyl-3-oxo-hexa-decanoyl-ACP:NADP+ oxidoreductase, EC 1.1.1.100
   H+ + NADPH + 14-methyl-3-oxo-hexa-decanoyl-ACP <=> NADP + 14-methyl-3-hydroxy-hexa-decanoyl-ACP  (cytosol)
   Genes: CP102272_1_5389

47. 5-methyl-3-oxo-hexanoyl-ACP:NADP+ oxidoreductase, EC 1.1.1.100
   H+ + NADPH + 5-methyl-3-oxo-hexanoyl-ACP <=> NADP + 5-methyl-3-hydroxy-hexanoyl-ACP  (cytosol)
   Genes: CP102272_1_5389

48. 7-methyl-3-oxo-octanoyl-ACP:NADP+ oxidoreductase, EC 1.1.1.100
   H+ + NADPH + 7-methyl-3-oxo-octanoyl-ACP <=> NADP + 7-methyl-3-hydroxy-octanoyl-ACP  (cytosol)
   Genes: CP102272_1_5389

49. 9-methyl-3-oxo-decanoyl-ACP:NADP+ oxidoreductase, EC 1.1.1.100
   H+ + NADPH + 9-methyl-3-oxo-decanoyl-ACP <=> NADP + 9-methyl-3-hydroxy-decanoyl-ACP  (cytosol)
   Genes: CP102272_1_5389

50. 11-methyl-3-oxo-dodecanoyl-ACP:NADP+ oxidoreductase, EC 1.1.1.100
   H+ + NADPH + 11-methyl-3-oxo-dodecanoyl-ACP <=> NADP + 11-methyl-3-hydroxy-dodecanoyl-ACP  (cytosol)
   Genes: CP102272_1_5389

51. 13-methyl-3-oxo-tetra-decanoyl-ACP:NADP+ oxidoreductase, EC 1.1.1.100
   H+ + NADPH + 13-methyl-3-oxo-tetra-decanoyl-ACP <=> NADP + 13-methyl-3-hydroxy-tetra-decanoyl-ACP  (cytosol)
   Genes: CP102272_1_5389

52. 15-methyl-3-oxo-hexa-decanoyl-ACP:NADP+ oxidoreductase, EC 1.1.1.100
   H+ + NADPH + 15-methyl-3-oxo-hexa-decanoyl-ACP <=> NADP + 15-methyl-3-hydroxy-hexa-decanoyl-ACP  (cytosol)
   Genes: CP102272_1_5389

53. 4-methyl-3-oxo-pentanoyl-ACP:NADP+ oxidoreductase, EC 1.1.1.100
   H+ + NADPH + 4-methyl-3-oxo-pentanoyl-ACP <=> NADP + 4-methyl-3-hydroxy-pentanoyl-ACP  (cytosol)
   Genes: CP102272_1_5389

54. 6-methyl-3-oxo-heptanoyl-ACP:NADP+ oxidoreductase, EC 1.1.1.100
   H+ + NADPH + 6-methyl-3-oxo-heptanoyl-ACP <=> NADP + 6-methyl-3-hydroxy-heptanoyl-ACP  (cytosol)
   Genes: CP102272_1_5389

55. 8-methyl-3-oxo-nonanoyl-ACP:NADP+ oxidoreductase, EC 1.1.1.100
   H+ + NADPH + 8-methyl-3-oxo-nonanoyl-ACP <=> NADP + 8-methyl-3-hydroxy-nonanoyl-ACP  (cytosol)
   Genes: CP102272_1_5389

56. 10-methyl-3-oxo-undecanoyl-ACP:NADP+ oxidoreductase, EC 1.1.1.100
   H+ + NADPH + 10-methyl-3-oxo-undecanoyl-ACP <=> NADP + 10-methyl-3-hydroxy-undecanoyl-ACP  (cytosol)
   Genes: CP102272_1_5389

57. 12-methyl-3-oxo-tridecanoyl-ACP:NADP+ oxidoreductase, EC 1.1.1.100
   H+ + NADPH + 12-methyl-3-oxo-tridecanoyl-ACP <=> NADP + 12-methyl-3-hydroxy-tridecanoyl-ACP  (cytosol)
   Genes: CP102272_1_5389

58. 14-methyl-3-oxo-pentadecanoyl-ACP:NADP+ oxidoreductase, EC 1.1.1.100
   H+ + NADPH + 14-methyl-3-oxo-pentadecanoyl-ACP <=> NADP + 14-methyl-3-hydroxy-pentadecanoyl-ACP  (cytosol)
   Genes: CP102272_1_5389

59. 3-Hydroxyoctodecanoyl-ACP:NADP+ oxidoreductase, EC 1.1.1.100
   H+ + NADPH + 3-Oxooctodecanoyl-ACP <=> NADP + 3-Hydroxyoctodecanoyl-ACP  (cytosol)
   Genes: CP102272_1_5389

60. acyl-[acyl-carrier-protein]:NAD+ oxidoreductase, EC 1.3.1.9
   H+ + NADH + trans-2,3-Dehydroacyl-[acyl-carrier protein] => NAD + Acyl-[acyl-carrier protein]  (cytosol)
   Genes: CP102272_1_5391

61. Acyl-[acyl-carrier protein]:NADP+ oxidoreductase (A-specific), EC 1.3.1.10, 1.3.1.104, 1.3.1.39
   H+ + NADPH + trans-2,3-Dehydroacyl-[acyl-carrier protein] => NADP + Acyl-[acyl-carrier protein]  (cytosol)
   Genes: CP102272_1_5391

62. (3R)-3-Hydroxypalmitoyl-[acyl-carrier protein] hydro-lyase, EC 4.2.1.59
   R-3-hydroxypalmitoyl-acyl-carrierprotein- <=> H2O + 2-Hexadecenoyl-[acyl-carrier protein]  (cytosol)

63. rxn07579, EC 1.3.1.9
   H+ + NADH + (2E)-Octadecenoyl-[acp] => NAD + Stearoyl-[acyl-carrier protein]  (cytosol)
   Genes: CP102272_1_5391

64. 3-oxoacyl-[acyl-carrier-protein] synthase (n-C12:1), EC 2.3.1.179, 2.3.1.41
   H+ + Malonyl-acyl-carrierprotein- + cis-dec-3-enoyl-[acyl-carrier protein] => CO2 + ACP + 3-oxo-cis-dodec-5-enoyl-[acyl-carrier protein]  (cytosol)
   Genes: CP102272_1_5388

65. 3-oxoacyl-[acyl-carrier-protein] reductase (n-C12:1), EC 1.1.1.100
   H+ + NADPH + 3-oxo-cis-dodec-5-enoyl-[acyl-carrier protein] <=> NADP + (R)-3-hydroxy-cis-dodec-5-enoyl-[acyl-carrier protein]  (cytosol)
   Genes: CP102272_1_5389

66. 3-hydroxyacyl-[acyl-carrier-protein] dehydratase (n-C12:1), EC 4.2.1.59
   (R)-3-hydroxy-cis-dodec-5-enoyl-[acyl-carrier protein] => H2O + trans-3-cis-5-dodecenoyl-[acyl-carrier protein]  (cytosol)

67. enoyl-[acyl-carrier-protein] reductase (NADH) (n-C12:1), EC 1.3.1.9
   H+ + NADH + trans-3-cis-5-dodecenoyl-[acyl-carrier protein] <=> NAD + cis-dodec-5-enoyl-[acyl-carrier protein]  (cytosol)
   Genes: CP102272_1_5391

68. 3-oxoacyl-[acyl-carrier-protein] synthase (n-C14:1), EC 2.3.1.179, 2.3.1.41
   H+ + Malonyl-acyl-carrierprotein- + cis-dodec-5-enoyl-[acyl-carrier protein] => CO2 + ACP + 3-oxo-cis-myristol-7-eoyl-[acyl-carrier protein]  (cytosol)
   Genes: CP102272_1_5388

69. 3-oxoacyl-[acyl-carrier-protein] reductase (n-C14:1), EC 1.1.1.100
   H+ + NADPH + 3-oxo-cis-myristol-7-eoyl-[acyl-carrier protein] <=> NADP + (R)-3-hydroxy-cis-myristol-7-eoyl-[acyl-carrier protein]  (cytosol)
   Genes: CP102272_1_5389

70. 3-hydroxyacyl-[acyl-carrier-protein] dehydratase (n-C14:1), EC 4.2.1.59
   (R)-3-hydroxy-cis-myristol-7-eoyl-[acyl-carrier protein] => H2O + trans-3-cis-7-myristoleoyl-[acyl-carrier protein]  (cytosol)

71. enoyl-[acyl-carrier-protein] reductase (NADH) (n-C14:1), EC 1.3.1.9
   H+ + NADH + trans-3-cis-7-myristoleoyl-[acyl-carrier protein] <=> NAD + Tetradecenoyl-ACP  (cytosol)
   Genes: CP102272_1_5391

72. 3-oxoacyl-[acyl-carrier-protein] synthase (n-C16:1), EC 2.3.1.179, 2.3.1.41
   H+ + Malonyl-acyl-carrierprotein- + Tetradecenoyl-ACP => CO2 + ACP + 3-oxo-cis-palm-9-eoyl-[acyl-carrier protein]  (cytosol)
   Genes: CP102272_1_5388

73. 3-oxoacyl-[acyl-carrier-protein] reductase (n-C16:1), EC 1.1.1.100
   H+ + NADPH + 3-oxo-cis-palm-9-eoyl-[acyl-carrier protein] <=> NADP + (R)-3-hydroxy-cis-palm-9-eoyl-[acyl-carrier protein]  (cytosol)
   Genes: CP102272_1_5389

74. 3-hydroxyacyl-[acyl-carrier-protein] dehydratase (n-C16:1), EC 4.2.1.59
   (R)-3-hydroxy-cis-palm-9-eoyl-[acyl-carrier protein] => H2O + trans-3-cis-9-palmitoleoyl-[acyl-carrier protein]  (cytosol)

75. enoyl-[acyl-carrier-protein] reductase (NADH) (n-C16:1), EC 1.3.1.9
   H+ + NADH + trans-3-cis-9-palmitoleoyl-[acyl-carrier protein] <=> NAD + Hexadecenoyl-ACP  (cytosol)
   Genes: CP102272_1_5391

76. 3-oxoacyl-[acyl-carrier-protein] synthase (n-C18:1), EC 2.3.1.179, 2.3.1.41
   H+ + Malonyl-acyl-carrierprotein- + Hexadecenoyl-ACP => CO2 + ACP + 3-oxo-cis-vacc-11-enoyl-[acyl-carrier protein]  (cytosol)
   Genes: CP102272_1_5388

77. 3-oxoacyl-[acyl-carrier-protein] reductase (n-C18:1), EC 1.1.1.100
   H+ + NADPH + 3-oxo-cis-vacc-11-enoyl-[acyl-carrier protein] <=> NADP + (R)-3-hydroxy-cis-vacc-11-enoyl-[acyl-carrier protein]  (cytosol)
   Genes: CP102272_1_5389

78. 3-hydroxyacyl-[acyl-carrier-protein] dehydratase (n-C18:1), EC 4.2.1.59
   (R)-3-hydroxy-cis-vacc-11-enoyl-[acyl-carrier protein] => H2O + trans-3-cis-11-vacceoyl-[acyl-carrier protein]  (cytosol)

79. enoyl-[acyl-carrier-protein] reductase (NADH) (n-C18:1), EC 1.3.1.9
   H+ + NADH + trans-3-cis-11-vacceoyl-[acyl-carrier protein] <=> NAD + Octadecenoyl-ACP  (cytosol)
   Genes: CP102272_1_5391

80. enoyl-[acyl-carrier-protein] reductase (NADPH) (n-C18:1), EC 1.3.1.10, 1.3.1.104, 1.3.1.39
   H+ + NADPH + trans-3-cis-11-vacceoyl-[acyl-carrier protein] <=> NADP + Octadecenoyl-ACP  (cytosol)
   Genes: CP102272_1_5391

81. enoyl-[acyl-carrier-protein] reductase (NADPH) (n-C16:1), EC 1.3.1.10, 1.3.1.104, 1.3.1.39
   H+ + NADPH + trans-3-cis-9-palmitoleoyl-[acyl-carrier protein] <=> NADP + Hexadecenoyl-ACP  (cytosol)
   Genes: CP102272_1_5391

82. enoyl-[acyl-carrier-protein] reductase (NADPH) (n-C14:1), EC 1.3.1.10, 1.3.1.104, 1.3.1.39
   H+ + NADPH + trans-3-cis-7-myristoleoyl-[acyl-carrier protein] <=> NADP + Tetradecenoyl-ACP  (cytosol)
   Genes: CP102272_1_5391

83. enoyl-[acyl-carrier-protein] reductase (NADPH) (n-C12:1), EC 1.3.1.10, 1.3.1.104, 1.3.1.39
   H+ + NADPH + trans-3-cis-5-dodecenoyl-[acyl-carrier protein] <=> NADP + cis-dodec-5-enoyl-[acyl-carrier protein]  (cytosol)
   Genes: CP102272_1_5391

84. b-ketoacyl synthetase (Iso-C14:0), EC 2.3.1.179, 2.3.1.41
   12 H+ + 8 NADPH + 4 Malonyl-acyl-carrierprotein- + Iso-C6:0 ACP => 4 H2O + 4 CO2 + 8 NADP + 4 ACP + Iso-C14:0 ACP  (cytosol)
   Genes: CP102272_1_5388

85. b-ketoacyl synthetase (Iso-C15:0), EC 2.3.1.179, 2.3.1.41
   12 H+ + 8 NADPH + 4 Malonyl-acyl-carrierprotein- + Iso-C7:0 ACP => 4 H2O + 4 CO2 + 8 NADP + 4 ACP + iso-C15:0 ACP  (cytosol)
   Genes: CP102272_1_5388

86. b-ketoacyl synthetase (C15:0), EC 2.3.1.179, 2.3.1.41
   15 H+ + 10 NADPH + 5 Malonyl-acyl-carrierprotein- + Fatty Acid (n-C5:0 ACP) => 5 H2O + 5 CO2 + 10 NADP + 5 ACP + pentadecanoyl-ACP (n-C15:0ACP)  (cytosol)
   Genes: CP102272_1_5388

87. b-ketoacyl synthetase (Iso-C16:0), EC 2.3.1.179, 2.3.1.41
   15 H+ + 10 NADPH + 5 Malonyl-acyl-carrierprotein- + Iso-C6:0 ACP => 5 H2O + 5 CO2 + 10 NADP + 5 ACP + Iso-C16:0 ACP  (cytosol)
   Genes: CP102272_1_5388

88. b-ketoacyl synthetase (C17:0), EC 2.3.1.179, 2.3.1.41
   18 H+ + 12 NADPH + 6 Malonyl-acyl-carrierprotein- + Fatty Acid (n-C5:0 ACP) => 6 H2O + 6 CO2 + 12 NADP + 6 ACP + heptadecanoyl-ACP (n-C17:0ACP)  (cytosol)
   Genes: CP102272_1_5388

Genes: CP102272_1_292, CP102272_1_3708, CP102272_1_5391, CP102272_1_5389, CP102272_1_5388, CP102272_1_5393

Subsystem: fatty acid elongation -- saturated